Vitamin B2 metabolism in Prevotella ruminicola 23
Subsystem of AGORA 1.03 Prevotella ruminicola 23, a genome-scale metabolic model of Prevotella ruminicola 23. It holds 15 reactions and 15 genes.

1. 3,4-Dihydroxy-2-butanone-4-phosphate synthase, EC 4.1.99.12
   D-ribulose 5-phosphate(2-) => 3,4-dihydroxy-2-butanone 4-phosphate + Formate + H+  (cytosol)
   Genes: 264731.4.peg.1859

2. riboflavin synthase, EC 2.5.1.78, 2.5.1.9
   4-(1-D-Ribitylamino)-5-aminouracil + 3,4-dihydroxy-2-butanone 4-phosphate => 6,7-Dimethyl-8-(1-D-ribityl)lumazine + 2 H2O + phosphate  (cytosol)
   Genes: 264731.4.peg.190

3. riboflavin synthase, EC 2.5.1.9
   2 6,7-Dimethyl-8-(1-D-ribityl)lumazine => 4-(1-D-Ribitylamino)-5-aminouracil + Riboflavin  (cytosol)
   Genes: 264731.4.peg.1321

4. flavin reductase (NAD), EC 1.5.1.36, 1.5.1.41
   H+ + NADH + Riboflavin => NAD+ + Reduced riboflavin  (cytosol)
   Genes: g.559.peg.338

5. Riboflavin Kinase, EC 2.7.1.26
   ATP + Riboflavin => ADP + FMN + H+  (cytosol)
   Genes: 264731.4.peg.2542

6. FMN Adenylyltransferase, EC 2.7.7.2
   ATP + FMN + H+ => FAD + Diphosphate  (cytosol)
   Genes: 264731.4.peg.2542

7. FAD reductase, EC 1.5.1.36, 1.5.1.37, 1.5.1.45
   FAD + H+ + NADH => FADH2 + NAD+  (cytosol)
   Genes: g.559.peg.2849

8. GTP cyclohydrolase II
   GTP + 3 H2O => 2,5-Diamino-6-hydroxy-4-(5-phosphoribosylamino)-pyrimidine + Formate + 2 H+ + Diphosphate  (cytosol)
   Genes: g.559.peg.297

9. diaminohydroxyphosphoribosylaminopyrimidine deaminase
   2,5-Diamino-6-hydroxy-4-(5-phosphoribosylamino)-pyrimidine + H2O + H+ => 5-Amino-6-(5-phosphoribosylamino)uracil + Ammonium  (cytosol)
   Genes: g.559.peg.1369 and g.559.peg.1369

10. 5-amino-6-(5-phosphoribosylamino)uracil reductase, EC 1.1.1.193
   5-Amino-6-(5-phosphoribosylamino)uracil + H+ + NADPH => 5-Amino-6-(5-phosphoribitylamino)uracil + NADP+  (cytosol)
   Genes: 264731.4.peg.2326

11. pyrimidine phosphatase, EC 3.1.3.-, 3.1.3.104
   5-Amino-6-(5-phosphoribitylamino)uracil + H2O => 4-(1-D-Ribitylamino)-5-aminouracil + phosphate  (cytosol)
   Genes: unknown gene

12. GTP cyclohydrolase II (25drapp), EC 3.5.4.25
   GTP + 3 H2O => 2,5-Diamino-6-(ribosylamino)-4-(3H)-pyrimidinone 5-phosphate + Formate + 2 H+ + Diphosphate  (cytosol)
   Genes: 264731.4.peg.1859

13. diaminohydroxyphosphoribosylaminopryrimidine deaminase (25drapp), EC 3.5.4.26
   2,5-Diamino-6-(ribosylamino)-4-(3H)-pyrimidinone 5-phosphate + H2O + H+ => 5-Amino-6-(5-phosphoribosylamino)uracil + Ammonium  (cytosol)
   Genes: 264731.4.peg.2326

14. GTP diphosphokinase, EC 2.7.6.5
   ATP + GTP => AMP + Guanosine 3-diphosphate 5-triphosphate + H+  (cytosol)
   Genes: g.559.peg.810 or g.559.peg.829

15. 5-Nucleotidase (dTMP), EC 3.1.3.35, 3.1.3.5, 3.1.3.89
   H2O + NMN => phosphate + N-Ribosylnicotinamide  (cytosol)
   Genes: g.559.peg.408 or g.559.peg.261 or g.559.peg.377 or g.559.peg.405

Genes: 264731.4.peg.2326, 264731.4.peg.1859, g.559.peg.1369, g.559.peg.2849, g.559.peg.338, 264731.4.peg.2542, g.559.peg.297, g.559.peg.810, g.559.peg.829, g.559.peg.408, g.559.peg.261, g.559.peg.377, g.559.peg.405, 264731.4.peg.190, 264731.4.peg.1321